Cardiolipin Biosynthesis CL(10:0/i-12:0/18:2(9Z,11Z)/a-25:0) (SMP0602601)

Organism: Rattus norvegicus
Category: Metabolite Pathway / Metabolic
Propagated by homology from SMP0180280

Summary
Cardiolipin (CL) is an important component of the inner mitochondrial membrane where it constitutes about 20% of the total lipid composition. It is essential for the optimal function of numerous enzymes that are involved in mitochondrial energy metabolism (Wikipedia). Cardiolipin biosynthesis occurs mainly in the mitochondria, but there also exists an alternative synthesis route for CDP-diacylglycerol that takes place in the endoplasmic reticulum. This second route may supplement this pathway. All membrane-localized enzymes are coloured dark green in the image. First, dihydroxyacetone phosphate (or glycerone phosphate) from glycolysis is used by the cytosolic enzyme glycerol-3-phosphate dehydrogenase [NAD(+)] to synthesize sn-glycerol 3-phosphate. Second, the mitochondrial outer membrane enzyme glycerol-3-phosphate acyltransferase esterifies an acyl-group to the sn-1 position of sn-glycerol 3-phosphate to form 1-acyl-sn-glycerol 3-phosphate (lysophosphatidic acid or LPA). Third, the enzyme 1-acyl-sn-glycerol-3-phosphate acyltransferase converts LPA into phosphatidic acid (PA or 1,2-diacyl-sn-glycerol 3-phosphate) by esterifying an acyl-group to the sn-2 position of the glycerol backbone. PA is then transferred to the inner mitochondrial membrane to continue cardiolipin synthesis. Fourth, magnesium-dependent phosphatidate cytidylyltransferase catalyzes the conversion of PA into CDP-diacylglycerol. Fifth, CDP-diacylglycerol--glycerol-3-phosphate 3-phosphatidyltransferase synthesizes phosphatidylglycerophosphate (PGP). Sixth, phosphatidylglycerophosphatase and protein-tyrosine phosphatase dephosphorylates PGP to form phosphatidylglycerol (PG). Last, cardiolipin synthase catalyzes the synthesis of cardiolipin by transferring a phosphatidyl group from a second CDP-diacylglycerol to PG. It requires a divalent metal cation cofactor.

References
PMID 15057822, PMID 22673903, PMID 15489334, PMID 15632090